One subsystem of Path2Models BMID000000142156, a genome-scale metabolic model of Salmonella paratyphi B (strain ATCC BAA-1250 / SPB7): 23 reactions and 31 genes.
The model assigns no subsystems; reactions are grouped by the KEGG pathway of their KEGG reaction, so a group may be only a fragment of its pathway. Arrows are two-way because the pipeline did not curate directions.

1. UDP-N-acetyl-D-glucosamine:lipopolysaccharide N-acetylglucosaminyltransferase, EC 2.4.1.56
   UDP + a N-acetyl-D-glucosaminyl-lipopolysaccharide ⇌ 1-acyl-sn-glycero-3-phosphoserine + UDP-N-acetyl-alpha-D-glucosamine(2-)  (intracellular)
   Genes: SPAB_04611

2. UDPgalactose:lipopolysaccharide 3-alpha-D-galactosyltransferase, EC 2.4.1.44
   UDP + 3-alpha-D-Galactosyl-[lipopolysaccharide glucose] ⇌ 1-acyl-sn-glycero-3-phosphoserine + UDP-alpha-D-galactose  (intracellular)
   Genes: SPAB_04615

3. UDPglucose:lipopolysaccharide glucosyltransferase, EC 2.4.1.-, 2.4.1.58
   UDP + D-glucosyllipopolysaccharide ⇌ 1-acyl-sn-glycero-3-phosphoserine + UDP-D-glucose(2-)  (intracellular)
   Genes: SPAB_04614

4. (R)-3-Hydroxytetradecanoly-[acyl-carrier-protein]:UDP-N-acetyl-glucosamine 3-O-(3-hydroxytetradecanoyl)transferase, EC 2.3.1.129
   UDP-3-O-[(3R)-3-hydroxytetradecanoyl]-N-acetyl-alpha-D-glucosamine + holo-[acyl-carrier protein] ⇌ (3R)-3-Hydroxytetradecanoyl-[acyl-carrier protein] + UDP-N-acetyl-alpha-D-glucosamine(2-)  (intracellular)
   Genes: SPAB_00292

5. (3R)-3-hydroxymyristoyl-[acyl-carrier protein]:UDP-3-O-[(3R)-3-hydroxymyristoyl]-alpha-D-glucosamine N-acetyltransferase, EC 2.3.1.191
   UDP-2,3-bis(3-hydroxytetradecanoyl)-D-glucosamine(2-) + holo-[acyl-carrier protein] ⇌ (3R)-3-Hydroxytetradecanoyl-[acyl-carrier protein] + UDP-3-O-[(3R)-3-hydroxytetradecanoyl]-D-glucosamine(1-)  (intracellular)
   Genes: SPAB_00289

6. UDP-3-O-[(3R)-3-hydroxymyristoyl]-N-acetylglucosamine amidohydrolase, EC 3.5.1.108
   H2O + UDP-3-O-[(3R)-3-hydroxytetradecanoyl]-N-acetyl-alpha-D-glucosamine ⇌ UDP-3-O-[(3R)-3-hydroxytetradecanoyl]-D-glucosamine(1-) + acetate  (intracellular)
   Genes: SPAB_00168 or MetaCyc_GH9O_167_MONOMER

7. D-glycero-beta-D-manno-heptose-7-phosphate aldose-ketose-isomerase, EC 5.3.1.28
   sedoheptulose 7-phosphate(2-) ⇌ D-glycero-beta-D-manno-heptose 7-phosphate  (intracellular)
   Genes: SPAB_03292

8. ATP:D-glycero-beta-D-manno-heptose 7-phosphate 1-phosphotransferase, EC 2.7.1.167
   H(+) + D-glycero-beta-D-manno-heptose 1,7-bisphosphate + ADP ⇌ D-glycero-beta-D-manno-heptose 7-phosphate + ATP  (intracellular)
   Genes: SPAB_03995

9. D-glycero-beta-D-manno-heptose 1,7-bisphosphate 7-phosphohydrolase, EC 3.1.3.82
   D-glycero-beta-D-manno-heptose 1,7-bisphosphate + H2O ⇌ D-glycero-beta-D-manno-heptose 1-phosphate + phosphate  (intracellular)
   Genes: SPAB_00314 or MetaCyc_GH9O_313_MONOMER

10. ATP:D-glycero-beta-D-manno-heptose 1-phosphate adenylyltransferase, EC 2.7.7.70
   H(+) + D-glycero-beta-D-manno-heptose 1-phosphate + ATP ⇌ diphosphate(3-) + ADP-D-glycero-D-manno-heptose(2-)  (intracellular)
   Genes: SPAB_03995 or MetaCyc_GH9O_3985_MONOMER

11. ADP-D-glycero-D-manno-heptose 6-epimerase, EC 5.1.3.20
   ADP-D-glycero-D-manno-heptose(2-) ⇌ ADP-L-glycero-beta-D-manno-heptose  (intracellular)
   Genes: SPAB_04607 or MetaCyc_GH9O_4596_MONOMER

12. CTP:3-deoxy-D-manno-octulosonate cytidylyltransferase, EC 2.7.7.38
   H(+) + diphosphate(3-) + CMP-3-deoxy-D-manno-octulosonate ⇌ CTP(3-) + 3-deoxy-D-manno-octulosonate  (intracellular)
   Genes: SPAB_02526 or MetaCyc_GH9O_2523_MONOMER

13. 3-Deoxy-D-manno-octulosonate-8-phosphate 8-phosphohydrolase, EC 3.1.3.45
   phosphate + 3-deoxy-D-manno-octulosonate ⇌ 8-phosphonato-3-deoxy-D-manno-oct-2-ulosonate(3-) + H2O  (intracellular)
   Genes: SPAB_04134 or MetaCyc_GH9O_4124_MONOMER

14. phosphoenolpyruvate:D-arabinose-5-phosphate C-(1-carboxyvinyl)transferase (phosphate-hydrolysing, 2-carboxy-2-oxoethyl-forming), EC 2.5.1.55, 4.1.2.16
   D-arabinose 5-phosphate + H2O + phosphoenolpyruvate ⇌ 8-phosphonato-3-deoxy-D-manno-oct-2-ulosonate(3-) + phosphate  (intracellular)
   Genes: SPAB_01457 or MetaCyc_GH9O_1455_MONOMER

15. R05075, EC 2.3.1.-
   holo-[acyl-carrier protein] + Kdo2-lipid A(6-) ⇌ (KDO)2-(lauroyl)-lipid IVA + myristoyl-[acyl-carrier protein]  (intracellular)
   Genes: SPAB_01277

16. R05146, EC 2.3.1.-
   (KDO)2-(lauroyl)-lipid IVA + holo-[acyl-carrier protein] ⇌ a dodecanoyl-[acp] + (KDO)2-lipid IVA  (intracellular)
   Genes: SPAB_02376 or MetaCyc_GH9O_2373_MONOMER

17. CMP-3-deoxy-D-manno-oct-2-ulosonate:(KDO)-lipid IVA 3-deoxy-D-manno-oct-2-ulosonate transferase, EC 2.4.99.13
   H(+) + CMP + (KDO)2-lipid IVA ⇌ (KDO)-lipid IVA + CMP-3-deoxy-D-manno-octulosonate  (intracellular)
   Genes: SPAB_04623 or MetaCyc_GH9O_4612_MONOMER

18. CMP-3-deoxy-D-manno-oct-2-ulosonate:lipid IVA 3-deoxy-D-manno-oct-2-ulosonate transferase, EC 2.4.99.12
   H(+) + (KDO)-lipid IVA + CMP ⇌ lipid IVA(4-) + CMP-3-deoxy-D-manno-octulosonate  (intracellular)
   Genes: SPAB_04623 or MetaCyc_GH9O_4612_MONOMER

19. ATP:2,3,2',3'-tetrakis(3-hydroxytetradecanoyl)-D-glucosaminyl-beta-D-1,6-glucosaminyl-alpha-phosphate 4-O'-phosphotransferase, EC 2.7.1.130
   H(+) + lipid IVA(4-) + ADP ⇌ lipid A disaccharide + ATP  (intracellular)
   Genes: SPAB_02529 or MetaCyc_GH9O_2526_MONOMER

20. UDP-2,3-bis(3-hydroxytetradecanoyl)glucosamine:2,3-bis-(3-hydroxytetradecanoyl)-alpha-D-glucosaminyl-1-phosphate 2,3-bis(3-hydroxytetradecanoyl)-glucosaminyltransferase, EC 2.4.1.182
   H(+) + lipid A disaccharide + UDP ⇌ UDP-2,3-bis(3-hydroxytetradecanoyl)-D-glucosamine(2-) + lipid X(2-)  (intracellular)
   Genes: SPAB_00293 or MetaCyc_GH9O_292_MONOMER

21. UDP-2,3-bis[(3R)-3-hydroxymyristoyl]-alpha-D-glucosamine 2,3-bis[(3R)-3-hydroxymyristoyl]-beta-D-glucosaminyl 1-phosphate phosphohydrolase, EC 3.6.1.54
   2 H(+) + lipid X(2-) + UMP(2-) ⇌ UDP-2,3-bis(3-hydroxytetradecanoyl)-D-glucosamine(2-) + H2O  (intracellular)
   Genes: SPAB_03029 or MetaCyc_GH9O_3022_MONOMER

22. D-glycero-alpha-D-manno-heptose 1,7-bisphosphate 7-phosphohydrolase, EC 3.1.3.83
   H2O + D-glycero-alpha-D-manno-heptose 1,7-bisphosphate ⇌ D-glycero-alpha-D-manno-heptose 1-phosphate + phosphate  (intracellular)
   Genes: SPAB_00314

23. D-glycero-alpha-D-manno-heptose 7-phosphate aldose-ketose-isomerase, EC 5.3.1.28
   sedoheptulose 7-phosphate(2-) ⇌ D-glycero-alpha-D-manno-heptose 7-phosphate  (intracellular)
   Genes: SPAB_03292

Subsystem: Lipopolysaccharide biosynthesis